One subsystem of Lactobacillus plantarum strain MPL16 (Tjmoutinho/Lactobacillus), a genome-scale metabolic model of Lactiplantibacillus plantarum: 3 reactions and 3 genes.
The model file names no subsystems; reactions are grouped by the subsystem or pathway that their identifiers have in BiGG, VMH, KEGG or MetaCyc, so a group may be only a fragment of its pathway.

reaction | equation | compartment | EC | gene rule | PMID
N-Acetyl-beta-alanine amidohydrolase | H2O + N-Acetyl-beta-alanine ⇌ Acetate + beta-Alanine | cytosol | 3.5.1.21 | 1590_._267_._peg_._1508 | -
beta-alanyl-CoA ammonia-lyase (acryloyl-CoA-forming) | beta-Alanyl-CoA ⇌ NH3 + Acrylyl-CoA | cytosol | 4.3.1.6 | 1590_._267_._peg_._3005 | -
L-aspartate 1-carboxy-lyase (beta-alanine-forming) | L-Aspartate + H+ → CO2 + beta-Alanine | cytosol | 4.1.1.11, 4.1.1.15 | 1590_._267_._peg_._2571 | -

Subsystem: beta-Alanine metabolism